One subsystem of KBase model GCF_000015865.1, a genome-scale metabolic model of Acetivibrio thermocellus ATCC 27405: 6 reactions and 4 genes.
The model file names no subsystems; reactions are grouped by the subsystem or pathway that their identifiers have in BiGG, VMH, KEGG or MetaCyc, so a group may be only a fragment of its pathway.

reaction | equation | compartment | EC | gene rule | PMID
D-erythrose 4-phosphate:NAD+ oxidoreductase | H2O + NAD + D-Erythrose4-phosphate → NADH + 2 H+ + 4-Phosphoerythronate | cytosol | 1.2.1.72 | gap [CTHE_RS00710] | -
Pyridoxamine-5'-phosphate:oxygen oxidoreductase (deaminating) | H2O + O2 + Pyridoxamine phosphate → NH3 + Pyridoxal phosphate + H2O2 | cytosol | 1.4.3.5 | CTHE_RS13745 | -
O-Phospho-4-hydroxy-L-threonine phospho-lyase (adding water) | H2O + 4-(Phosphonooxy)-threonine → Phosphate + 4-Hydroxy-L-threonine | cytosol | 4.2.3.1 | thrC [CTHE_RS07175] | -
Pyridoxine 5-phosphate:oxygen oxidoreductase (deaminating) | O2 + Pyridoxine phosphate → Pyridoxal phosphate + H2O2 | cytosol | 1.4.3.5 | CTHE_RS13745 | -
O-Phospho-4-hydroxy-L-threonine:2-oxoglutarate aminotransferase | 2-Oxoglutarate + 4-(Phosphonooxy)-threonine ⇌ L-Glutamate + 2-Oxo-3-hydroxy-4-phosphobutanoate | cytosol | 2.6.1.52 | CTHE_RS01530 | -
Pyridoxal 5-phosphate synthase | L-Glutamine + Glyceraldehyde3-phosphate + D-Ribulose5-phosphate → 3 H2O + Phosphate + Pyridoxal phosphate + L-Glutamate + H+ | cytosol | - | - | -

Subsystem: Vitamin B6 metabolism